blankName (QuantitativeBiology/ai-hackathon-humangem): Sphingolipid metabolism
Organism: Homo sapiens
131 reactions and 130 genes.

reaction | equation | compartment | EC | gene rule | PMID
MAR00738: Palmitoyl-CoA:L-serine C-palmitoyltransferase (decarboxylating) | H+ + palmitoyl-CoA + serine → 3-dehydrosphinganine + CO2 + CoA | cytosol | 2.3.1.50 | SPTLC1 and SPTLC2 and SPTLC3 | 17023427, 9363775, 17331073, 11242114, 10722674, 12704216, 1317856
MAR00741: Sphinganine:NADP+ 3-oxidoreductase | 3-dehydrosphinganine + H+ + NADPH → NADP+ + sphinganine | cytosol | 1.1.1.102 | KDSR | 15328338, 1317856
MAR00744: ATP:sphinganine 1-phosphotransferase | ATP + sphinganine → ADP + H+ + sphinganine-1-phosphate | cytosol | 2.7.1.91 | SPHK2 or DBP or SPHK1 | 10947957, 10751414, 10802064, 11410609, 2061324
MAR00746: 3-sn-phosphatidate phosphohydrolase | H2O + sphinganine-1-phosphate → Pi + sphinganine | cytosol | 3.1.3.4 | PLPP1 or LPIN2 or LPIN3 or LPIN1 or PLPP2 or PLPP3 | 12411432, 12815058, 7575445
MAR00750 | sphinganine + acyl-CoA pool → CoA + dihydroceramide pool + H+ | cytosol | 2.3.1.24 | CERS4 or CERS5 or CERS2 or CERS3 or CERS6 or CERS1 | 16793762, 16100120, 18165233, 1317856, 9655376
MAR00715: dihydroceramide,ferrocytochrome b5:oxygen oxidoreductase (C4-hydroxylating) | dihydroceramide pool + H+ + NADPH + O2 → H2O + NADP+ + phytoceramide pool | cytosol | 1.14.-.- | DEGS1 or DEGS2 | 15063729
MAR00716: Phytoceramide amidohydrolase | H2O + phytoceramide pool → phytosphingosine + fatty acid pool | cytosol | 3.5.1.23 | ACER3 or ASAH1 or ACER1 or ACER2 or ASAH2 | 11356846
MAR12081: Sphingosine Kinase 1 | ATP + phytosphingosine → ADP + H+ + Phytosphingosine-1-Phosphate | cytosol | - | SPHK1 | -
MAR12111: Sphingosine-1-Phosphate Lyase 1 (Phytosphingosine-1-Phosphate, Cytosol) | Phytosphingosine-1-Phosphate → ethanolamine-phosphate + 2-Hydroxyhexadecanal | cytosol | - | - | -
MAR00748: Sphinganine-1-phosphate pamlmitaldehyde-lyase | ethanolamine-phosphate + hexadecanal → sphinganine-1-phosphate | cytosol | 4.1.2.27 | SGPL1 | 8558101, 11018465, 2061324, 5432798
MAR00753: N-acylsphingosine amidohydrolase | dihydroceramide pool + H2O ⇌ sphinganine + fatty acid pool | cytosol | 3.5.1.23 | ACER3 or ASAH1 or ACER1 or ACER2 or ASAH2 | 12133002, 4475632, 5810070
MAR00754 | dihydroceramide pool + H+ + NADPH + O2 → ceramide pool + 2 H2O + NADP+ | cytosol | 1.14.-.- | DEGS1 or DEGS2 | 11937514, 9188692, 16137923, 9312549, 9677340, 8449895, 10880336, 10722759, 11937514, 8449895, 11937514, 10722759, 11937514, 8449895, 10880336, 10722759, 10880336
MAR00736: ceramide:phosphatidylcholine cholinephosphotransferase | ceramide pool + PC-LD pool → 1,2-diacylglycerol-LD-PC pool + SM pool | cytosol | 2.7.8.27 | SGMS2 or SGMS1 | 17449912, 14685263, 19233134, 4339164, 4817756, 17982138
MAR00795: Sphingomyelin cholinephosphohydrolase | H2O + SM pool → ceramide pool + H+ + phosphocholine | cytosol | 3.1.4.12 | SMPD3 or SMPD2 or SMPD4 or SMPD1 or ENPP7 | 10823942, 12885774, 37279
MAR00758: acyl-CoA:sphingosine N-acyltransferase | ceramide pool + CoA + H+ → sphingosine + acyl-CoA pool | cytosol | 2.3.1.24 | CERS4 or CERS5 or CERS2 or CERS3 or CERS6 or CERS1 | 17713573, 1317856, 9655376
MAR00773: ATP:sphingosine 1-phosphotransferase | ATP + sphingosine → ADP + H+ + sphingosine-1-phosphate | cytosol | 2.7.1.91 | SPHK2 or DBP or SPHK1 | 10947957, 10751414, 10802064, 11410609, 2061324
MAR00775: 3-sn-phosphatidate phosphohydrolase | H2O + sphingosine-1-phosphate → Pi + sphingosine | cytosol | 3.1.3.4 | PLPP1 or LPIN2 or LPIN3 or LPIN1 or PLPP2 or PLPP3 | 9705349
MAR00779: sphingosine-1-phosphate palmitaldehyde-lyase (phosphoethanolamine-forming) | sphingosine-1-phosphate → ethanolamine-phosphate + hexadecenal | cytosol | 4.1.2.27 | SGPL1 | 18558101, 11018465, 2061324, 5432798
MAR00781: hexadecanal:NADP+ delta2-oxidoreductase | H+ + hexadecenal + NADPH → hexadecanal + NADP+ | cytosol | 1.3.1.27 | - | -
MAR00760: ATP:ceramide 1-phosphotransferase | ATP + ceramide pool → ADP + ceramide-1P pool + H+ | cytosol | 2.7.1.138 | CERK | 11956206
MAR00767: 3-sn-phosphatidate phosphohydrolase | ceramide-1P pool + H2O → ceramide pool + Pi | cytosol | 3.1.3.4 | PLPP1 or LPIN2 or PLPPR2 or PLPPR4 or PLPPR3 or LPIN3 or LPIN1 or PLPP2 or PLPP5 or PLPP3 or PLPP4 | 8403799
MAR00761: UDP-glucose:N-acylsphingosine D-glucosyltransferase | ceramide pool + UDP-glucose → glucosylceramide pool + H+ + UDP | cytosol | 2.4.1.80 | UGCG | 10856719
MAR00762: D-Glucosyl-N-acylsphingosine glucohydrolase | glucosylceramide pool + H2O → ceramide pool + glucose | cytosol | 3.2.1.45 | GBA2 or GBA1 or GBA3 | 12133002, 4475632, 5810070
MAR12040: Ceramide Diffusion | ceramide pool [extracellular] ⇌ ceramide pool [cytosol] | several | - | - | -
MAR08245 | H2O + SM pool → sphingosylphosphorylcholine + fatty acid pool | cytosol | - | - | -
MAR08246 | H2O + sphingosylphosphorylcholine → H+ + phosphocholine + sphingosine | cytosol | 3.1.4.12 | SMPD3 or SMPD2 or SMPD4 or SMPD1 or ENPP7 | -
MAR08219 | dihydroceramide pool + NADP+ → ceramide pool + H+ + NADPH | cytosol | - | DEGS1 or DEGS2 | -
MAR08220 | dihydroceramide pool + FAD → ceramide pool + FADH2 | cytosol | - | DEGS1 or DEGS2 | -
MAR03238 | dihydroceramide pool + H+ + NADH + O2 → ceramide pool + 2 H2O + NAD+ | cytosol | - | - | 10722759, 10880336, 11937514, 8449895
MAR12041: Sphingolipid C-4 Hydroxylase (Des2) | dihydroceramide pool + H+ + NADPH + O2 → H2O + NADP+ + Phytoceramide | cytosol | - | DEGS2 | -
MAR00763 | CDP-choline + ceramide pool ⇌ CMP + H+ + SM pool | endoplasmic reticulum | 2.7.8.3 | - | 10856719, 13610834
MAR00783: 3-sn-phosphatidate phosphohydrolase | H2O + sphingosine-1-phosphate → Pi + sphingosine | extracellular | 3.1.3.4 | PLPP1 or PLPP2 or PLPP3 | 9705349
MAR08147: UDP-alpha-D-galactose:beta-D-glucosyl-(1<->1)-ceramide 4-beta-D-galactosyltransferase | glucosylceramide pool + UDP-galactose → H+ + LacCer pool + UDP | Golgi apparatus | 2.4.1.- | B3GNT3 | -
MAR08148 | LacCer pool + UDP-galactose → globotriaosylceramide + H+ + UDP | Golgi apparatus | 2.4.1.228 | A4GALT | -
MAR08149 | globotriaosylceramide + UDP-N-acetyl-D-galactosamine → globoside + H+ + UDP | Golgi apparatus | 2.4.1.79 | B3GALNT1 | -
MAR08150 | globoside + UDP-galactose → galactosylgloboside + H+ + UDP | Golgi apparatus | 2.4.1.- | B3GALT5 | -
MAR08151 | galactosylgloboside + UDP-N-acetylglucosamine → glcnac-gal-globoside + H+ + UDP | Golgi apparatus | 2.4.1.- | B3GNT3 | -
MAR08152 | glcnac-gal-globoside + UDP-galactose → gal-glcnac-gal-globoside + H+ + UDP | Golgi apparatus | 2.4.1.- | B3GNT3 | -
MAR08155 | CMP-N-acetylneuraminate + galactosylgloboside → CMP + H+ + sialyl-galactosylgloboside | Golgi apparatus | 2.4.99.4 | ST3GAL1 or ST3GAL4 or ST3GAL2 | -
MAR08156 | CMP-N-acetylneuraminate + sialyl-galactosylgloboside → CMP + H+ + sialyl(1,3)-sialyl(2,6)-galactosylgloboside | Golgi apparatus | 2.4.99.- | ST6GALNAC2 | -
MAR08159 | CMP-N-acetylneuraminate + sialyl-galactosylgloboside → CMP + H+ + sialyl(2,3)-sialyl(2,6)-galactosylgloboside | Golgi apparatus | 2.4.99.- | ST6GALNAC2 | -
MAR08162 | CMP-N-acetylneuraminate + sialyl-galactosylgloboside → CMP + disialylgalactosylgloboside + H+ | Golgi apparatus | 2.4.99.8 | ST8SIA1 | -
MAR08221 | galactosylgloboside + GDP-L-fucose → fucosyl-galactosylgloboside + GDP + H+ | Golgi apparatus | 2.4.1.69 | FUT1 or FUT2 | -
MAR08194 | globoside + N-acetylgalactosamine → beta-GalNAc-globoside + H2O | Golgi apparatus | 2.4.1.- | B3GNT3 | -
MAR08198 | globoside + UDP-N-acetyl-D-galactosamine → alpha-GalNAc-globoside + H+ + UDP | Golgi apparatus | 2.4.1.88 | GBGT1 | -
MAR08249 | globotriaosylceramide + UDP-galactose → galthcrm heparan sulfate + H+ + UDP | Golgi apparatus | 2.4.1.- | B3GNT3 | -
MAR08250 | galthcrm heparan sulfate + UDP-galactose → galgalthcrm heparan sulfate + H+ + UDP | Golgi apparatus | 2.4.1.- | B3GNT3 | -
MAR08251 | galgalthcrm heparan sulfate + UDP-galactose → galgalgalthcrm heparan sulfate + H+ + UDP | Golgi apparatus | 2.4.1.- | B3GNT3 | -
MAR08165 | LacCer pool + UDP-N-acetyl-D-galactosamine → GA2 + H+ + UDP | Golgi apparatus | 2.4.1.92 | B4GALNT1 | -
MAR08166 | GA2 + UDP-galactose → GA1 + H+ + UDP | Golgi apparatus | 2.4.1.62 | B3GALT4 | -
MAR08167 | CMP-N-acetylneuraminate + GA1 → CMP + GM1b + H+ | Golgi apparatus | 2.4.99.4 | ST3GAL1 or ST3GAL4 or ST3GAL2 | -
MAR08168 | CMP-N-acetylneuraminate + GM1b → CMP + GD1alpha + H+ | Golgi apparatus | 2.4.99.-, 2.4.99.7 | ST6GALNAC5 or ST6GALNAC4 or ST6GALNAC6 or ST6GALNAC3 | -
MAR08169 | CMP-N-acetylneuraminate + GD1alpha → CMP + GT1aalpha + H+ | Golgi apparatus | 2.4.99.- | ST6GALNAC2 | -
MAR08170 | CMP-N-acetylneuraminate + GT1aalpha → CMP + GQ1balpha + H+ | Golgi apparatus | 2.4.99.- | ST6GALNAC2 | -
MAR08171 | CMP-N-acetylneuraminate + GM1b → CMP + GD1c + H+ | Golgi apparatus | 2.4.99.- | ST8SIA5 | 9199191
MAR08172 | CMP-N-acetylneuraminate + GA2 → CMP + GM2alpha + H+ | Golgi apparatus | 2.4.99.- | ST6GALNAC2 | -
MAR08173 | GM2alpha + UDP-galactose → GM1alpha + H+ + UDP | Golgi apparatus | 2.4.1.- | B3GNT3 | -
MAR08174 | CMP-N-acetylneuraminate + GM1alpha → CMP + GD1beta + H+ | Golgi apparatus | 2.4.99.- | ST6GALNAC2 | -
MAR08184 | CMP-N-acetylneuraminate + LacCer pool → CMP + GM3 + H+ | Golgi apparatus | 2.4.99.9 | ST3GAL5 | -
MAR08179 | CMP-N-acetylneuraminate + GM3 → CMP + GD3 + H+ | Golgi apparatus | - | ST8SIA1 | -
MAR08180 | CMP-N-acetylneuraminate + GD3 → CMP + GT3 + H+ | Golgi apparatus | 2.4.99.- | ST8SIA5 | 9199191
MAR08192 | GT3 + UDP-N-acetyl-D-galactosamine → GT2 + H+ + UDP | Golgi apparatus | 2.4.1.92 | B4GALNT1 | -
MAR08187 | GT2 + UDP-galactose → GT1c + H+ + UDP | Golgi apparatus | 2.4.1.62 | B3GALT4 | -
MAR08176 | CMP-N-acetylneuraminate + GT1c → CMP + GQ1c + H+ | Golgi apparatus | 2.4.99.- | ST6GALNAC2 | -
MAR08177 | CMP-N-acetylneuraminate + GQ1c → CMP + GP1c + H+ | Golgi apparatus | 2.4.99.- | ST8SIA5 | 1606358
MAR08183 | CMP-N-acetylneuraminate + GQ1c → CMP + GP1calpha + H+ | Golgi apparatus | 2.4.99.- | ST8SIA5 | -
MAR08228 | acetyl-CoA + GT3 → 9-O-acetylated-GT3 + CoA | Golgi apparatus | - | SLC33A1 | -
MAR08191 | GD3 + UDP-N-acetyl-D-galactosamine → GD2 + H+ + UDP | Golgi apparatus | 2.4.1.92 | B4GALNT1 | -
MAR08186 | GD2 + UDP-galactose → GD1b + H+ + UDP | Golgi apparatus | 2.4.1.62 | B3GALT4 | -
MAR08189 | CMP-N-acetylneuraminate + GD1b → CMP + GT1b + H+ | Golgi apparatus | 2.4.99.4 | ST3GAL1 or ST3GAL4 or ST3GAL2 | -
MAR08178 | CMP-N-acetylneuraminate + GT1b → CMP + GQ1balpha + H+ | Golgi apparatus | 2.4.99.- | ST6GALNAC6 | -
MAR08181 | CMP-N-acetylneuraminate + GT1b → CMP + GQ1b + H+ | Golgi apparatus | 2.4.99.- | ST8SIA5 | 9199191
MAR08226 | acetyl-CoA + GD3 → 9-O-acetylated-GD3 + CoA | Golgi apparatus | - | SLC33A1 | -
MAR08190 | GM3 + UDP-N-acetyl-D-galactosamine → GM2 + H+ + UDP | Golgi apparatus | 2.4.1.92 | B4GALNT1 | -
MAR08185 | GM2 + UDP-galactose → GM1 + H+ + UDP | Golgi apparatus | 2.4.1.62 | B3GALT4 | -
MAR08188 | CMP-N-acetylneuraminate + GM1 → CMP + GD1a + H+ | Golgi apparatus | 2.4.99.4 | ST3GAL1 or ST3GAL4 or ST3GAL2 | -
MAR08175 | CMP-N-acetylneuraminate + GD1a → CMP + GT1aalpha + H+ | Golgi apparatus | 2.4.99.- | ST6GALNAC6 | -
MAR08182 | CMP-N-acetylneuraminate + GD1a → CMP + GT1a + H+ | Golgi apparatus | 2.4.99.- | ST8SIA5 | 9199191
MAR08197 | beta-GalNAc-globoside + H+ + UDP → globoside + UDP-N-acetyl-D-galactosamine | lysosome | - | - | -
MAR08201 | alpha-GalNAc-globoside + H+ + UDP → globoside + UDP-N-acetyl-D-galactosamine | lysosome | 3.2.1.49 | NAGA | -
MAR00786: beta-D-Galactosyl-1,4-beta-D-glucosylceramide galactohydrolase | H2O + LacCer pool → galactose + glucosylceramide pool | lysosome | 3.2.1.23 | LCT and GLB1L and GLB1 and TMPPE | -
MAR08206 | D-galactosyl-N-acylsphingosine + PAPS → H+ + PAP + sulfatide galactocerebroside | Golgi apparatus | 2.8.2.11 | GAL3ST1 | -
MAR08209 | H2O + sulfatide galactocerebroside → D-galactosyl-N-acylsphingosine + H+ + sulfate | lysosome | - | ARSA | -
MAR08210: D-galactosyl-N-acylsphingosine galactohydrolase | D-galactosyl-N-acylsphingosine + H2O → ceramide pool + galactose | lysosome | 3.2.1.46 | GALC | -
MAR08211: N-Acylsphingosine amidohydrolase | ceramide pool + H2O → sphingosine + fatty acid pool | lysosome | - | ASAH1 | -
MAR08212: 3'-Phosphoadenylylsulfate:digalactosylceramide 3'-sulfotransferase | digalactosylceramide + PAPS → digalactosylceramidesulfate + H+ + PAP | Golgi apparatus | 2.8.2.11 | GAL3ST1 | -
MAR08217: Digalactosylceramide galactohydrolase | digalactosylceramide + H2O → D-galactosyl-N-acylsphingosine + galactose | lysosome | 3.2.1.22 | GLA | -
MAR08224 | acetyl-CoA + GD3 → 9-O-acetylated-GD3 + CoA | cytosol | - | SLC33A1 | -
MAR08227 | acetyl-CoA + GT3 → 9-O-acetylated-GT3 + CoA | cytosol | - | SLC33A1 | -
MAR08233: 3-sn-phosphatidate phosphohydrolase | H2O + sphinganine-1-phosphate → Pi + sphinganine | endoplasmic reticulum | 3.1.3.- | SGPP1 | -
MAR08235: 3-sn-phosphatidate phosphohydrolase | H2O + sphingosine-1-phosphate → Pi + sphingosine | endoplasmic reticulum | 3.1.3.- | SGPP1 | -
MAR08237: Sphinganine-1-phosphate pamlmitaldehyde-lyase | sphinganine-1-phosphate → ethanolamine-phosphate + hexadecanal | endoplasmic reticulum | 4.1.2.27 | SGPL1 | -
MAR08238 | H2O + sphingosine-1-phosphate → ethanolamine-phosphate + H+ + palmitate | endoplasmic reticulum | 4.1.2.27 | SGPL1 | -
MAR08248: UDP-glucose:N-acylsphingosine D-glucosyltransferase | ceramide pool + UDP-glucose → glucosylceramide pool + H+ + UDP | endoplasmic reticulum | 2.4.1.80 | UGCG | -
MAR00765: UDP-alpha-D-galactose:beta-D-glucosyl-(1<->1)-ceramide 4-beta-D-galactosyltransferase | glucosylceramide pool + UDP-galactose → H+ + LacCer pool + UDP | endoplasmic reticulum | 2.4.1.- | GLT8D1 or B4GALT7 or PIGV or PIGB or POMGNT1 or B4GALT1 or UGGT2 or GALNT7 or B4GALT2 or A4GNT or B4GALT6 or PIGZ or GLT8D2 or B4GALT4 or GCNT7 or STT3A or UGGT1 or B4GALNT3 or PIGM or OGT or GBGT1 or B3GNT7 or B4GALT5 or B4GALT3 or B3GALT2 or B3GALNT2 or STT3B or B4GALNT2 or MGAT5B or B3GNT2 or B3GALT1 or FUT9 or POFUT3 or QTGAL or B3GNT4 or B3GNT5 or B3GNT8 or B3GNT3 or FUT7 or B4GALNT4 or B3GALT5 or B3GLCT or FUT4 or POFUT4 or B3GNT6 or GLT6D1 or B3GNT9 or ALG1L2 | 10856719
MAR01351: Beta-1, 4 N-Acetylgalactosaminyltransferase | UDP-N-acetyl-D-galactosamine + Galactosyl Glucosyl Ceramide → GA2 + H+ + UDP | Golgi apparatus | 2.4.1.92 | B4GALNT1 | 1601877, 8702839
MAR12036: Beta-Galactosidase, Lysosomal | H2O + Ganglioside Gm1 → galactose + GM2 | lysosome | - | CTSA or GALNS or GLB1 or GM2A or PSAP or NEU1 | -
MAR12061: Hexosaminidase A, Lysosomal | GM2 + H2O → GM3 + N-acetylgalactosamine | lysosome | - | HEXB and GM2A and HEXA | -
MAR12065: Sialidase, Lysosomal (Neu1) | GM3 + H2O → N-acetylneuraminate + Galactosyl Glucosyl Ceramide | lysosome | - | CTSA and GALNS and GLB1 and NEU1 | -
MAR12037: Beta-Galactosidase, Lysosomal | H2O + GA1 → galactose + GA2 | lysosome | - | CTSA or GALNS or GLB1 or GM2A or PSAP or NEU1 | -
MAR12064: Hexosaminidase A;Lysosomal Or Hexosaminidase B;Lysosomal | H2O + GA2 → N-acetylgalactosamine + Galactosyl Glucosyl Ceramide | lysosome | - | (HEXB and GM2A and HEXA) or (HEXB and GM2A) | -
MAR12038: Beta-Galactosidase, Lysosomal | H2O + GD1b → galactose + GD2 | lysosome | - | GLB1 | -
MAR12062: Hexosaminidase A, Lysosomal | H2O + GD2 → N-acetylgalactosamine + GD3 | lysosome | - | HEXB and HEXA | -
MAR12039: Beta-Galactosidase Lysosomal | H2O + GM1alpha → galactose + GM2alpha | lysosome | - | GLB1 | -
MAR12053: Alpha-Galactosidase, Lysosomal | globotriaosylceramide + H2O → galactose + Galactosyl Glucosyl Ceramide | lysosome | - | GLA and PSAP | -
MAR12066: Sialidase, Cytosol (Neu2) | GD1a + H2O → N-acetylneuraminate + Ganglioside Gm1 | cytosol | - | NEU2 | -
MAR12068: Sialidase, Cytosol (Neu2) | H2O + Ganglioside Gm1 → GA1 + N-acetylneuraminate | cytosol | - | NEU2 | -
MAR12067: Sialidase, Cytosol (Neu2) | GD1b + H2O → N-acetylneuraminate + Ganglioside Gm1 | cytosol | - | NEU2 | -
MAR12069: Sialidase, Plasma Membrane (Neu3) | GD1c + H2O → N-acetylneuraminate + GM1b | extracellular | - | - | -
MAR12078: Sialidase, Plasma Membrane (Neu3) | H2O + GM1b → N-acetylneuraminate + GA1 | extracellular | - | NEU3 | -
MAR12071: Sialidase, Plasma Membrane (Neu3) | H2O + GD1a → N-acetylneuraminate + Ganglioside Gm1 | extracellular | - | NEU3 | -
MAR12075: Sialidase, Plasma Membrane (Neu3) | GQ1b + H2O → N-acetylneuraminate + GT1b | extracellular | - | NEU3 | -
MAR12073: Sialidase, Plasma Membrane (Neu3) | H2O + GT1b → N-acetylneuraminate + GD1b | extracellular | - | NEU3 | -
MAR12072: Sialidase, Plasma Membrane (Neu3) | H2O + GD1b → N-acetylneuraminate + Ganglioside Gm1 | extracellular | - | NEU3 | -
MAR12076: Sialidase, Plasma Membrane (Neu3) | H2O + GD2 → GM2 + N-acetylneuraminate | extracellular | - | NEU3 | -
MAR12063: Hexosaminidase A, Plasma Membrane | H2O + GM2 → N-acetylgalactosamine + GM3 | extracellular | - | HEXB and GM2A and HEXA | -
MAR12070: Sialidase, Plasma Membrane (Neu3) | H2O + GM3 → N-acetylneuraminate + Galactosyl Glucosyl Ceramide | extracellular | - | NEU3 | -
MAR12035: Beta-Galactosidase, Plasma Membrane | H2O + Galactosyl Glucosyl Ceramide → galactose + glucosylceramide pool | extracellular | - | GLB1 | -
MAR00766 | galactose + glucosylceramide pool → H2O + LacCer pool | extracellular | 3.2.1.23 | LCT or GLB1L or GLB1 | 12133002, 4475632, 5810070
MAR12050: Beta-Glucosidase, Plasma Membrane (Gba2) | glucosylceramide pool + H2O → glucose + ceramide pool | extracellular | - | GBA2 | -
MAR12079: Sphingomyelin Synthase 2 | PC-LD pool + ceramide pool → SM pool + 1,2-diacylglycerol-LD-PC pool | extracellular | - | SGMS2 | -
MAR12087: Alpha-N-Acetylneuraminate Alpha-2, 8-Sialyltransferase | GM3 + CMP-N-acetylneuraminate → CMP + H+ + GD3 | extracellular | - | ST8SIA4 | -
MAR12074: Sialidase, Plasma Membrane (Neu3) | H2O + GD3 → N-acetylneuraminate + GM3 | extracellular | - | NEU3 | -
MAR12077: Sialidase, Nucleus (Neu3 Or Neu1) | H2O + GD1a → N-acetylneuraminate + Ganglioside Gm1 | nucleus | - | NEU3 or NEU1 | -
MAR12082: Sphingosine Kinase 2 | ATP + sphingosine → ADP + H+ + sphingosine-1-phosphate | nucleus | - | SPHK2 | -
MAR12083: Sphingosine Kinase 2 | ATP + sphinganine → ADP + H+ + sphinganine-1-phosphate | nucleus | - | SPHK2 | -
MAR00733: acyl-CoA:sphingosine N-acyltransferase | ceramide pool + CoA + H+ → sphingosine + acyl-CoA pool | Golgi apparatus | 3.5.1.23 | ASAH1 or ACER1 or ACER2 or ASAH2 | 16940153
MAR00735: ceramide:phosphatidylcholine cholinephosphotransferase | ceramide pool + PC-LD pool → SM pool + 1,2-diacylglycerol-LD-PC pool | Golgi apparatus | 2.7.8.27 | SGMS2 or SGMS1 | 17449912, 14976195, 14685263, 4339164, 4817756
MAR08242: Sphingomyelin cholinephosphohydrolase | H2O + SM pool → ceramide pool + H+ + phosphocholine | Golgi apparatus | 3.1.4.12 | SMPD3 | -
MAR12080: Sphingomyelin Synthase | ceramide pool + PC-LD pool → SM pool + 1,2-diacylglycerol-LD-PC pool | nucleus | - | - | -
MAR12086: Neutral Sphingomyelinase | H2O + SM pool → H+ + ceramide pool + phosphocholine | nucleus | - | SMPD3 | -

Genes: DEGS1, DEGS2, ACER3, ASAH1, ACER1, ACER2, ASAH2, SGMS2, SGMS1, SPTLC1, SPTLC2, SPTLC3, KDSR, SPHK2, DBP, SPHK1, PLPP1, LPIN2, LPIN3, LPIN1, PLPP2, PLPP3, SGPL1, CERS4, CERS5, CERS2, CERS3, CERS6, CERS1, CERK, UGCG, GBA2, GBA1, GBA3, GLT8D1, B4GALT7, PIGV, PIGB, POMGNT1, B4GALT1, UGGT2, GALNT7, B4GALT2, A4GNT, B4GALT6, PIGZ, GLT8D2, B4GALT4, GCNT7, STT3A, UGGT1, B4GALNT3, PIGM, OGT, GBGT1, B3GNT7, B4GALT5, B4GALT3, B3GALT2, B3GALNT2, STT3B, B4GALNT2, MGAT5B, B3GNT2, B3GALT1, FUT9, POFUT3, QTGAL, B3GNT4, B3GNT5, B3GNT8, B3GNT3, FUT7, B4GALNT4, B3GALT5, B3GLCT, FUT4, POFUT4, B3GNT6, GLT6D1, B3GNT9, ALG1L2, LCT, GLB1L, GLB1, PLPPR2, PLPPR4, PLPPR3, PLPP5, PLPP4, SMPD3, SMPD2, SMPD4, SMPD1, ENPP7, A4GALT, B3GALNT1, ST3GAL1, ST3GAL4, ST3GAL2, ST6GALNAC2, ST8SIA1, B4GALNT1, B3GALT4, ST6GALNAC5, ST6GALNAC4, ST6GALNAC6, ST6GALNAC3, ST8SIA5, ST3GAL5, NAGA, TMPPE, GAL3ST1, ARSA, GALC, GLA, FUT1, FUT2, SLC33A1, SGPP1, CTSA, GALNS, GM2A, PSAP, NEU1, HEXB, HEXA, NEU2, NEU3, ST8SIA4